AGORA2 Streptococcus salivarius PS4: Alanine and aspartate metabolism
Organism: Streptococcus salivarius PS4
8 reactions and 9 genes.

1. Alanine Racemase (ALAR), EC 5.1.1.1
   L-alanine <=> D-alanine  (cytosol)
   Genes: 1157946.4.1608.peg

2. D-alanine--D-alanine ligase (EC 6.3.2.4) (ALAALA)
   2 D-alanine + ATP => ADP + D-Alanyl-D-alanine + H+ + phosphate  (cytosol)

3. N-Acetyl-L-Aspartate Amidohydrolase (NACASPAH), EC 3.5.1.15
   N-acetyl-L-aspartate(2-) + H2O => Acetate + L-aspartate  (cytosol)
   Genes: PS4_RS00280

4. Argininosuccinate Synthase (ARGSS), EC 6.3.4.5
   L-aspartate + ATP + L-citrulline => AMP + N(omega)-(L-Arginino)succinate + H+ + Diphosphate  (cytosol)
   Genes: 1157946.4.1068_23.peg

5. Argininosuccinate Lyase (ARGSL), EC 4.3.2.1
   N(omega)-(L-Arginino)succinate <=> L-arginine + Fumarate  (cytosol)
   Genes: 1157946.4.1069_26.peg or 1157946.4.981_25.peg

6. asparagine synthetase (ASNS2), EC 6.3.1.1
   L-aspartate + ATP + Ammonium => AMP + L-asparagine + H+ + Diphosphate  (cytosol)
   Genes: 1157946.4.1199.peg

7. L-Asparagine Amidohydrolase / Cyanoamino Acid Metabolism / Nitrogen Metabolism Ec:3.5.1.1 Ec:3.5.1.38 (r0127)
   L-asparagine + H2O => L-aspartate + Ammonium  (cytosol)
   Genes: 1157946.4.1601_15.peg

8. Aspartate Transaminase (ASPTA), EC 2.6.1.1
   2-Oxoglutarate + L-aspartate <=> L-glutamate + Oxaloacetate  (cytosol)
   Genes: 1157946.4.1764.peg or 1157946.4.1834.peg

Genes: 1157946.4.1608.peg, 1157946.4.1069_26.peg, 1157946.4.981_25.peg, 1157946.4.1068_23.peg, 1157946.4.1199.peg, 1157946.4.1764.peg, 1157946.4.1834.peg, PS4_RS00280, 1157946.4.1601_15.peg